Streptomycin biosynthesis in Lactobacillus sp. UMNPBX7
Subsystem of Lactobacillus sp. UMNPBX7 (Tjmoutinho/Lactobacillus), a genome-scale metabolic model of Lactobacillus sp. UMNPBX7. It holds 7 reactions and 9 genes.
The model file names no subsystems; reactions are grouped by the subsystem or pathway that their identifiers have in BiGG, VMH, KEGG or MetaCyc, so a group may be only a fragment of its pathway.

reaction | equation | compartment | EC | gene rule | PMID
rxn01675_c: dTTP:alpha-D-glucose-1-phosphate thymidylyltransferase | Glucose-1-phosphate + TTP <-> PPi + dTDPglucose | cytosol | 2.7.7.24 | 2042040_._3_._peg_._517 | -
rxn01997_c: dTDPglucose 4,6-hydro-lyase | dTDPglucose -> H2O + dTDP-4-oxo-6-deoxy-D-glucose | cytosol | 4.2.1.46 | 2042040_._3_._peg_._515 or 2042040_._3_._peg_._655 | -
rxn02000_c: dTDP-4-dehydro-6-deoxy-D-glucose 3,5-epimerase | dTDP-4-oxo-6-deoxy-D-glucose <-> dTDP-4-oxo-L-rhamnose | cytosol | 5.1.3.13 | 2042040_._3_._peg_._516 | -
rxn02003_c: dTDP-6-deoxy-L-mannose:NADP+ 4-oxidoreductase | NADP + dTDP-rhamnose <-> NADPH + H+ + dTDP-4-oxo-L-rhamnose | cytosol | 1.1.1.133 | 2042040_._3_._peg_._514 or 2042040_._3_._peg_._514 | -
rxn00883_c: 1D-myo-Inositol 3-phosphate phosphohydrolase | H2O + Inositol 3-phosphate -> Phosphate + L-Inositol | cytosol | 3.1.3.25 | 2042040_._3_._peg_._102 | -
rxn01593_c: ATP:streptomycin 6-phosphotransferase | ATP + Streptomycin <-> ADP + Streptomycin 6-phosphate | cytosol | 2.7.1.72 | 2042040_._3_._peg_._1357 or 2042040_._3_._peg_._1825 | -
rxn00216_c: ATP:D-glucose 6-phosphotransferase | ATP + D-Glucose <-> ADP + H+ + D-glucose-6-phosphate | cytosol | 2.7.1.1, 2.7.1.2 | 2042040_._3_._peg_._479 | -

Genes: 2042040_._3_._peg_._516, 2042040_._3_._peg_._515, 2042040_._3_._peg_._655, 2042040_._3_._peg_._517, 2042040_._3_._peg_._102, 2042040_._3_._peg_._1357, 2042040_._3_._peg_._1825, 2042040_._3_._peg_._479, 2042040_._3_._peg_._514